. (ModelSEED/MicrobiomeNotebooks): Terpenoid backbone biosynthesis
Organism: Clostridiales bacterium
13 reactions and 10 genes.
The model file names no subsystems; reactions are grouped by the subsystem or pathway that their identifiers have in BiGG, VMH, KEGG or MetaCyc, so a group may be only a fragment of its pathway.

reaction | equation | compartment | EC | gene rule | PMID
dimethyallyl diphosphate:NADP+ oxidoreductase | NADPH + H+ + 1-Hydroxy-2-methyl-2-butenyl 4-diphosphate => H2O + NADP + DMAPP | cytosol | 1.17.1.2 | OLODHC_09850 | -
Isopentenyl-diphosphate delta3-delta2-isomerase | Isopentenyldiphosphate <=> DMAPP | cytosol | 5.3.3.2 | OLODHC_12170 or OLODHC_14340 | -
Dimethylallyl-diphosphate:isopentenyl-diphosphate | Isopentenyldiphosphate + DMAPP => PPi + H+ + Geranyldiphosphate | cytosol | 2.5.1.1 | - | -
Geranyl-diphosphate:isopentenyl-diphosphate geranyltrans-transferase | Isopentenyldiphosphate + Geranyldiphosphate => PPi + H+ + Farnesyldiphosphate | cytosol | 2.5.1.10 | OLODHC_10265 | -
(2E,6E)-farnesyl-diphosphate:isopentenyl-diphosphate farnesyltranstransferase (adding 4 isopentenyl units) | 4 Isopentenyldiphosphate + Farnesyldiphosphate => 4 PPi + 4 H+ + all-trans-Heptaprenyl diphosphate | cytosol | 2.5.1.30 | OLODHC_09795 | -
trans,trans-Farnesyl-diphosphate:isopentenyl-diphosphate farnesyltranstransferase | Isopentenyldiphosphate + Farnesyldiphosphate => PPi + H+ + Geranylgeranyl diphosphate | cytosol | 2.5.1.29 | - | -
1-Deoxy-D-xylulose-5-phosphate isomeroreductase | NADP + 2-C-methyl-D-erythritol4-phosphate <=> NADPH + H+ + 1-deoxy-D-xylulose5-phosphate | cytosol | 1.1.1.267 | OLODHC_08110 | -
1-hydroxy-2-methyl-2-(E)-butenyl 4-diphosphate reductase (dmpp) | NADH + H+ + 1-Hydroxy-2-methyl-2-butenyl 4-diphosphate => H2O + NAD + DMAPP | cytosol | 1.17.1.2 | OLODHC_09850 or OLODHC_09850 | -
isopentenyl-diphosphate:NAD+ oxidoreductase | NADH + H+ + 1-Hydroxy-2-methyl-2-butenyl 4-diphosphate => H2O + NAD + Isopentenyldiphosphate | cytosol | 1.17.1.2 | OLODHC_09850 | -
CTP: 2-C-Methyl-D-erythritol 4-phosphate cytidylyltransferase | CTP + 2-C-methyl-D-erythritol4-phosphate => PPi + 4--cytidine5-diphospho-2-C-methyl-D-erythritol | cytosol | 2.7.7.60 | OLODHC_11200 or OLODHC_12305 | -
ATP:4-(Cytidine 5'-diphospho)-2-C-methyl-D-erythritol 2-phosphotransferase | ATP + 4--cytidine5-diphospho-2-C-methyl-D-erythritol => ADP + H+ + 2-phospho-4--cytidine5-diphospho-2-C-methyl-D-erythritol | cytosol | 2.7.1.148 | OLODHC_02170 | -
2-Phospho-4-(cytidine 5'-diphospho)-2-C-methyl-D-erythritol CMP-lyase (cyclizing) | 2-phospho-4--cytidine5-diphospho-2-C-methyl-D-erythritol <=> CMP + 2-C-methyl-D-erythritol2-4-cyclodiphosphate | cytosol | 4.6.1.12 | OLODHC_10655 | -
isopentenyl-diphosphate:NAD(P)+ oxidoreductase | NADPH + H+ + 1-Hydroxy-2-methyl-2-butenyl 4-diphosphate => H2O + NADP + Isopentenyldiphosphate | cytosol | 1.17.1.2 | OLODHC_09850 or OLODHC_09850 | -

Genes: OLODHC_09850, OLODHC_08110, OLODHC_12170, OLODHC_14340, OLODHC_10655, OLODHC_02170, OLODHC_11200, OLODHC_12305, OLODHC_10265, OLODHC_09795